AGORA 1.03 Adlercreutzia equolifaciens DSM 19450: Glyoxylate and dicarboxylate metabolism
Organism: Adlercreutzia equolifaciens DSM 19450
3 reactions and 18 genes.

- Formate + NAD+ => CO2 + NADH in the cytosol. Formate Dehydrogenase (EC 1.2.1.2), encoded by (g.210980.CDS.919 or g.210980.CDS.1708 or g.210980.CDS.131 or g.210980.CDS.1090 or g.210980.CDS.1014 or g.210980.CDS.1125 or g.210980.CDS.229 or g.210980.CDS.1619 or g.210980.CDS.1250 or g.210980.CDS.640 or g.210980.CDS.230 or g.210980.CDS.1041 or g.210980.CDS.500 or g.210980.CDS.1791 or g.210980.CDS.2293) or g.210980.CDS.786.
- glyoxylate + H2O + NAD+ => 2 H+ + NADH + oxalate(2-) in the cytosol. Glyoxylate Oxidase, encoded by g.210980.CDS.544.
- 2-phosphonatoglycolate(3-) + H2O => glycolate + phosphate in the cytosol. Phosphoglycolate Phosphatase (EC 3.1.3.18), encoded by g.210980.CDS.897.

Genes: g.210980.CDS.919, g.210980.CDS.1708, g.210980.CDS.131, g.210980.CDS.1090, g.210980.CDS.1014, g.210980.CDS.1125, g.210980.CDS.229, g.210980.CDS.1619, g.210980.CDS.1250, g.210980.CDS.640, g.210980.CDS.230, g.210980.CDS.1041, g.210980.CDS.500, g.210980.CDS.1791, g.210980.CDS.2293, g.210980.CDS.786, g.210980.CDS.544, g.210980.CDS.897